SRR9222218.asm1 (Gibbons-Lab/2021_microbiome_course_data): Pyrimidine metabolism
Organism: an organism or community that the file does not name
22 reactions and 8 genes.
The model file names no subsystems; reactions are grouped by the subsystem or pathway that their identifiers have in BiGG, VMH, KEGG or MetaCyc, so a group may be only a fragment of its pathway.

- DATP + Uridine -> DADP + H+ + UMP in the cytosol. DATP:uridine 5'-phosphotransferase (EC 2.7.1.48), encoded by k141_105_19.
- DCMP + H2O + H+ -> DUMP + Ammonium in the cytosol. DCMP deaminase (EC 3.5.4.12), encoded by k141_75_13.
- DUMP + H+ + 5,10-Methylenetetrahydrofolate + NADPH -> DTMP + NADP+ + 5,6,7,8-Tetrahydrofolate in the cytosol. Thymidylate synthase (FAD dependent) (EC 2.1.1.148), encoded by k141_213_16.
- DGTP + Uridine -> DGDP + H+ + UMP in the cytosol. DGTP:uridine 5'-phosphotransferase (EC 2.7.1.48), encoded by k141_105_19.
- 5,6-dihydrouracil + H2O -> N-Carbamoyl-beta-alanine + H+ in the cytosol. Dihydropyrimidinase (EC 3.5.2.2), encoded by k141_104_65.
- N-Carbamoyl-beta-alanine + H2O + 2 H+ -> Beta-Alanine + CO2 + Ammonium in the cytosol. Beta-ureidopropionase (EC 3.5.1.6), no gene assigned.
- DTTP + Uridine -> DTDP + H+ + UMP in the cytosol. DTTP:uridine 5'-phosphotransferase (EC 2.7.1.48), encoded by k141_105_19.
- Cytosine + Alpha-D-Ribose 1-phosphate <-> Cytidine + Phosphate in the cytosol. Pyrimidine-nucleoside phosphorylase (cytosine) (EC 2.4.2.2), encoded by k141_116_7.
- Cytidine + DATP -> CMP + DADP + H+ in the cytosol. DATP:cytidine 5'-phosphotransferase (EC 2.7.1.48), encoded by k141_105_19.
- Cytidine + DCTP -> CMP + DCDP + H+ in the cytosol. DCTP:cytidine 5'-phosphotransferase (EC 2.7.1.48), encoded by k141_105_19.
- Cytidine + DGTP -> CMP + DGDP + H+ in the cytosol. DGTP:cytidine 5'-phosphotransferase (EC 2.7.1.48), encoded by k141_105_19.
- Cytidine + DTTP -> CMP + DTDP + H+ in the cytosol. DTTP:cytidine 5'-phosphotransferase (EC 2.7.1.48), encoded by k141_105_19.
- Cytidine + DUTP <-> CMP + DUDP + H+ in the cytosol. DUTP:cytidine 5'-phosphotransferase (EC 2.7.1.48), encoded by k141_105_19.
- Cytidine + ITP -> CMP + H+ + IDP in the cytosol. ITP:cytidine 5'-phosphotransferase (EC 2.7.1.48), encoded by k141_105_19 or k141_232_11.
- H+ + IDP + Phosphoenolpyruvate -> ITP + Pyruvate in the cytosol. Pyruvate kinase(5) (EC 2.7.1.40), encoded by k141_104_19.
- ITP + Uridine -> H+ + IDP + UMP in the cytosol. Uridine kinase (ITP:Uridine) (EC 2.7.1.48), encoded by k141_105_19 or k141_232_11.
- Cytidine + UTP -> CMP + H+ + UDP in the cytosol. UTP:cytidine 5'-phosphotransferase (EC 2.7.1.48), encoded by k141_105_19.
- CTP + Reduced FMN -> DCTP + FMN C17H19N4O9P + H2O in the cytosol. RNTR3_2, encoded by k141_239_5.
- DCTP + Uridine -> DCDP + H+ + UMP in the cytosol. DCTP:uridine 5'-phosphotransferase (EC 2.7.1.48), encoded by k141_105_19.
- Reduced FMN + UTP -> DUTP + FMN C17H19N4O9P + H2O in the cytosol. RNTR4_2, encoded by k141_239_5.
- DUTP + Uridine -> DUDP + H+ + UMP in the cytosol. DUTP:uridine 5'-phosphotransferase (EC 2.7.1.48), encoded by k141_105_19.
- Uridine + UTP -> H+ + UDP + UMP in the cytosol. UTP:uridine 5'-phosphotransferase (EC 2.7.1.48), encoded by k141_105_19.

Genes: k141_105_19, k141_75_13, k141_104_65, k141_232_11, k141_104_19, k141_116_7, k141_239_5, k141_213_16